1017.4 (emmamglass/PATHGENN): Glycerophospholipid metabolism
Organism: Capnocytophaga gingivalis
23 reactions and 15 genes.
The model file names no subsystems; reactions are grouped by the subsystem or pathway that their identifiers have in BiGG, VMH, KEGG or MetaCyc, so a group may be only a fragment of its pathway.
Gene identifiers with a prefix, such as xph:XppCFBP6546_13635, appear to be sequence matches in KEGG and can belong to other species.

1. cardiolipin synthase, EC 2.7.8.-
   2 Phosphatidylglycerol <-> Glycerol + Cardiolipin  (cytosol)
   Genes: xph:XppCFBP6546_13635

2. Cdp-Diacylglycerol:Phosphatidylglycerol 3-Phosphatidyltransferase, EC 2.7.8.-
   CDP-diacylglycerol + Phosphatidylglycerol <-> Cardiolipin + CMP + H+  (cytosol)
   Genes: cgh:CGC50_09775

3. CTP:phosphatidate cytidyltransferase, EC 2.7.7.41
   1,2-diacyl-sn-glycerol 3-phosphate + CTP <-> CDP-diacylglycerol + PPi  (cytosol)
   Genes: cgh:CGC50_06150 or cgh:CGC50_09370

4. CDPdiacylglycerol:sn-glycerol-3-phosphate 3-phosphatidyltransferase, EC 2.7.8.5
   Glycerol-3-phosphate + CDP-diacylglycerol <-> Phosphatidylglycerophosphate + CMP + H+  (cytosol)
   Genes: cgh:CGC50_09375

5. Geranylgeranyl Diphosphate:Sn-3-O-(Geranylgeranyl)Glycerol 1-Phosphate Geranylgeranyltransferase, EC 2.5.1.42
   Geranylgeranyl diphosphate + sn-3-O-(Geranylgeranyl)glycerol 1-phosphate -> 2,3-Bis-O-(geranylgeranyl)glycerol 1-phosphate + PPi + H+  (cytosol)
   Genes: cgh:CGC50_05355

6. Phosphatidylcholine 2-acylhydrolase, EC 3.1.1.4
   Lecithin + H2O <-> H+ + 2-Lysolecithin + Fatty acid  (cytosol)
   Genes: coc:Coch_2175 or cspu:CGC55_01970

7. 2-Lysophosphatidylcholine Acylhydrolase, EC 3.1.1.5
   2-Lysolecithin + H2O <-> Carboxylic acid + H+ + Glycerophosphocholine  (cytosol)
   Genes: dal:Dalk_2094 or gai:IMCC3135_25225

8. L-2-Lysophosphatidylethanolamine aldehydohydrolase, EC 3.1.1.5
   L-1-Lysophosphatidylethanolamine + H2O <-> Carboxylic acid + H+ + Glycerophosphoethanolamine  (cytosol)
   Genes: dal:Dalk_2094 or gai:IMCC3135_25225

9. 1-Acyl-sn-glycero-3-phosphoethanolamine aldehydohydrolase, EC 3.1.1.5
   L-2-Lysophosphatidylethanolamine + H2O <-> Carboxylic acid + H+ + Glycerophosphoethanolamine  (cytosol)
   Genes: dal:Dalk_2094 or gai:IMCC3135_25225

10. Phosphatidylserine 1-acylhydrolase, EC 3.1.1.32
   H2O + ps_BS <-> 2-Acyl-sn-glycero-3-phosphoserine + Carboxylic acid + H+  (cytosol)
   Genes: coc:Coch_2175 or cspu:CGC55_01970

11. Phosphatidylethanolamine 2-acylhydrolase, EC 3.1.1.4
   Phosphatidylethanolamine + H2O <-> L-2-Lysophosphatidylethanolamine + Carboxylic acid + H+  (cytosol)
   Genes: coc:Coch_2175 or cspu:CGC55_01970

12. Phosphatidylethanolamine 1-acylhydrolase, EC 3.1.1.32
   H2O + Phosphatidylethanolamine <-> Carboxylic acid + H+ + L-1-Lysophosphatidylethanolamine  (cytosol)
   Genes: coc:Coch_2175 or cspu:CGC55_01970

13. Glycerophosphodiester phosphodiesterase (Glycerophosphoethanolamine), EC 3.1.4.2, 3.1.4.46
   Glycerophosphoethanolamine + H2O -> Glycerol-3-phosphate + Aminoethanol + H+  (cytosol)
   Genes: cgh:CGC50_07685

14. 1.1.1.8-RXN, EC 1.1.1.94
   NAD + Glycerol-3-phosphate <-> NADH + H+ + Glycerone-phosphate  (cytosol)
   Genes: cgh:CGC50_08585

15. Glycerol-3-Phosphate Dehydrogenase (Nad(P)+)-(Nadp), EC 1.1.1.94
   NADP + Glycerol-3-phosphate <-> NADPH + H+ + Glycerone-phosphate  (cytosol)
   Genes: cgh:CGC50_08585

16. Ethanolamine Ammonia-Lyase (Acetaldehyde-Forming), EC 4.3.1.7
   Aminoethanol -> Acetaldehyde + NH3  (cytosol)
   Genes: cpy:Cphy_2647

17. Sn-Glycero-3-Phosphocholine Glycerophosphohydrolase, EC 3.1.4.2, 3.1.4.46
   Glycerophosphocholine + H2O -> Choline + H+ + Glycerol-3-phosphate  (cytosol)
   Genes: cgh:CGC50_07685

18. 2-Acyl-sn-glycero-3-phosphocholine acylhydrolase, EC 3.1.1.5
   3-Lysolecithin + H2O <-> H+ + Glycerophosphocholine + Fatty acid  (cytosol)
   Genes: dal:Dalk_2094 or gai:IMCC3135_25225

19. Phosphatidylcholine 1-acylhydrolase, EC 3.1.1.32
   H2O + Lecithin <-> H+ + 3-Lysolecithin + Fatty acid  (cytosol)
   Genes: coc:Coch_2175 or cspu:CGC55_01970

20. Phsophatidyl-L-serine carboxy-lyase, EC 4.1.1.65
   H+ + ps_BS <-> CO2 + Phosphatidylethanolamine  (cytosol)
   Genes: cgh:CGC50_10480

21. S-Adenosyl-L-Methionine:Methylethanolamine Phosphate N-Methyltransferase, EC 2.1.1.103
   N-Methylethanolamine phosphate + S-Adenosyl-L-methionine -> Phosphodimethylethanolamine + S-Adenosyl-homocysteine + H+  (cytosol)
   Genes: saci:Sinac_7015

22. S-Adenosyl-L-Methionine:Phosphodimethylethanolamine N-Methyltransferase, EC 2.1.1.103
   Phosphocholine + S-Adenosyl-homocysteine + H+ -> S-Adenosyl-L-methionine + Phosphodimethylethanolamine  (cytosol)
   Genes: saci:Sinac_7015

23. Phosphoethanolamine N-methyltransferase, EC 2.1.1.103
   Phosphoethanolamine + S-Adenosyl-L-methionine <-> S-Adenosyl-homocysteine + H+ + N-Methylethanolamine phosphate  (cytosol)
   Genes: saci:Sinac_7015

Genes: cgh:CGC50_07685, dal:Dalk_2094, gai:IMCC3135_25225, cpy:Cphy_2647, xph:XppCFBP6546_13635, cgh:CGC50_08585, cgh:CGC50_06150, cgh:CGC50_09370, cgh:CGC50_09375, cgh:CGC50_05355, cgh:CGC50_09775, coc:Coch_2175, cspu:CGC55_01970, saci:Sinac_7015, cgh:CGC50_10480